SRR9220396.asm1 (Gibbons-Lab/2021_microbiome_course_data): Propanoate metabolism
Organism: an organism or community that the file does not name
4 reactions and 2 genes.
The model file names no subsystems; reactions are grouped by the subsystem or pathway that their identifiers have in BiGG, VMH, KEGG or MetaCyc, so a group may be only a fragment of its pathway.

1. APAT_1
   ATP + Propionate (n-C3:0) <-> Propionyladenylate + Diphosphate  (cytosol)
   Genes: k141_140_5

2. PACPT_1
   CoA + Propionyladenylate <-> AMP + Propanoyl-CoA  (cytosol)
   Genes: k141_140_5

3. Propionyl-CoA carboxylase (PPCOAC), EC 6.4.1.3
   ATP + Bicarbonate + Propanoyl-CoA -> ADP + H+ + (S)-Methylmalonyl-CoA + Phosphate  (cytosol)
   Genes: k141_36_34

4. (S)-Methylmalonate semialdehyde:NAD+ oxidoreductase (CoA-propanoylating) (MMTSAO), EC 1.2.1.27
   CoA + (S)-Methylmalonate semialdehyde + NAD+ -> CO2 + NADH + Propanoyl-CoA  (cytosol)

Genes: k141_140_5, k141_36_34